One subsystem of AGORA2 Clostridium papyrosolvens C7, a genome-scale metabolic model of Clostridium papyrosolvens C7, version 2.01: 105 reactions and 77 genes.

reaction | equation | compartment | EC | gene rule | PMID
1,2 diacylglycerol transport (extracellular to cytoplasm, n-C18:0) | 1,2-Diacyl-sn-glycerol (dioctadecanoyl, n-C18:0) [extracellular space] → 1,2-Diacyl-sn-glycerol (dioctadecanoyl, n-C18:0) [cytosol] | several | - | - | -
Acetaldehyde Reversible Transport | Acetaldehyde [extracellular space] ⇌ Acetaldehyde [cytosol] | several | - | - | -
N-Acetyl-D-glucosamine transport via PEP:Pyr PTS | N-acetyl-D-glucosamine [extracellular space] + Phosphoenolpyruvate [cytosol] → N-acetyl-D-glucosamine 6-phosphate(2-) [cytosol] + Pyruvate [cytosol] | several | 2.7.1.69 | L323_RS40380 and L323_RS22815 and unknown genes | -
acetate transporter | Acetate [extracellular space] ⇌ Acetate [cytosol] | several | - | - | -
Adenosylcobalamin transport via ABC system | Adenosylcobalamin [extracellular space] + ATP [cytosol] + Water [cytosol] → Adenosylcobalamin [cytosol] + ADP [cytosol] + proton [cytosol] + hydrogenphosphate [cytosol] | several | - | L323_RS33280 and L323_RS33270 and (L323_RS28840 or L323_RS33275) | -
L-alanyl-L-aspartate transport via ABC system | L-alanyl-L-aspartate [extracellular space] + ATP [cytosol] + Water [cytosol] → ADP [cytosol] + L-alanyl-L-aspartate [cytosol] + proton [cytosol] + hydrogenphosphate [cytosol] | several | - | (L323_RS33920 or L323_RS22275 or L323_RS26570 or L323_RS24900) or L323_RS26560 or (L323_RS24895 or L323_RS26565) or L323_RS24880 or (L323_RS26550 or L323_RS30870 or L323_RS28525 or L323_RS33935 or L323_RS22280) | -
L-alanyl-L-glutamine transport via ABC system | L-alanyl-L-glutamine [extracellular space] + ATP [cytosol] + Water [cytosol] → ADP [cytosol] + L-alanyl-L-glutamine [cytosol] + proton [cytosol] + hydrogenphosphate [cytosol] | several | - | (L323_RS24900 or L323_RS26570 or L323_RS22275 or L323_RS33920) or L323_RS26560 or (L323_RS24895 or L323_RS26565) or L323_RS24880 or (L323_RS28525 or L323_RS22280 or L323_RS33935 or L323_RS26550 or L323_RS30870) | -
L-alanyl-L-glutamate transport via ABC system | L-alanyl-L-glutamate [extracellular space] + ATP [cytosol] + Water [cytosol] → ADP [cytosol] + L-alanyl-L-glutamate [cytosol] + proton [cytosol] + hydrogenphosphate [cytosol] | several | - | (L323_RS26570 or L323_RS22275 or L323_RS33920 or L323_RS24900) or L323_RS26560 or (L323_RS26565 or L323_RS24895) or L323_RS24880 or (L323_RS26550 or L323_RS30870 or L323_RS33935 or L323_RS22280 or L323_RS28525) | -
L-alanylglycine transport via ABC system | L-alanylglycine [extracellular space] + ATP [cytosol] + Water [cytosol] → ADP [cytosol] + L-alanylglycine [cytosol] + proton [cytosol] + hydrogenphosphate [cytosol] | several | - | (L323_RS24900 or L323_RS22275 or L323_RS26570 or L323_RS33920) or L323_RS26560 or (L323_RS24895 or L323_RS26565) or L323_RS24880 or (L323_RS28525 or L323_RS33935 or L323_RS22280 or L323_RS26550 or L323_RS30870) | -
L-alanyl-L-histidine transport via ABC system | L-alanyl-L-histidine [extracellular space] + ATP [cytosol] + Water [cytosol] → ADP [cytosol] + L-alanyl-L-histidine [cytosol] + proton [cytosol] + hydrogenphosphate [cytosol] | several | - | (L323_RS33920 or L323_RS26570 or L323_RS22275 or L323_RS24900) or L323_RS26560 or (L323_RS26565 or L323_RS24895) or L323_RS24880 or (L323_RS28525 or L323_RS22280 or L323_RS33935 or L323_RS30870 or L323_RS26550) | -
L-alanyl-L-leucine transport via ABC system | L-alanyl-L-leucine [extracellular space] + ATP [cytosol] + Water [cytosol] → ADP [cytosol] + L-alanyl-L-leucine [cytosol] + proton [cytosol] + hydrogenphosphate [cytosol] | several | - | (L323_RS24900 or L323_RS26570 or L323_RS22275 or L323_RS33920) or L323_RS26560 or (L323_RS26565 or L323_RS24895) or L323_RS24880 or (L323_RS28525 or L323_RS33935 or L323_RS22280 or L323_RS26550 or L323_RS30870) | -
L-alanyl-L-threonine transport via ABC system | L-alanyl-L-threonine [extracellular space] + ATP [cytosol] + Water [cytosol] → ADP [cytosol] + L-alanyl-L-threonine [cytosol] + proton [cytosol] + hydrogenphosphate [cytosol] | several | - | (L323_RS24900 or L323_RS22275 or L323_RS26570 or L323_RS33920) or L323_RS26560 or (L323_RS24895 or L323_RS26565) or L323_RS24880 or (L323_RS28525 or L323_RS33935 or L323_RS22280 or L323_RS30870 or L323_RS26550) | -
L-Alanine Reversible Transport via Proton Symport | L-alanine [extracellular space] + proton [extracellular space] ⇌ L-alanine [cytosol] + proton [cytosol] | several | - | - | -
arbutin transport via PEP:Pyr PTS | Arbutin [extracellular space] + Phosphoenolpyruvate [cytosol] → Arbutin 6-phosphate [cytosol] + Pyruvate [cytosol] | several | - | unknown gene and L323_RS22815 and L323_RS40380 and unknown genes | -
L-arabinose transport via ABC system | L-arabinose [extracellular space] + ATP [cytosol] + Water [cytosol] → ADP [cytosol] + L-arabinose [cytosol] + proton [cytosol] + hydrogenphosphate [cytosol] | several | 3.6.3.17 | L323_RS39225 or L323_RS25475 or L323_RS25480 or L323_RS25485 | -
Biotin transport via ABC system | ATP [cytosol] + Biotin [extracellular space] + Water [cytosol] → ADP [cytosol] + Biotin [cytosol] + proton [cytosol] + hydrogenphosphate [cytosol] | several | - | L323_RS36105 | -
Butyrate Transport via Proton Symport, Reversible | Butyrate [extracellular space] + proton [extracellular space] ⇌ Butyrate [cytosol] + proton [cytosol] | several | - | - | -
Calcium transport via proton antiport, irreversible | calcium(2+) [extracellular space] + proton [cytosol] → calcium(2+) [cytosol] + proton [extracellular space] | several | - | - | -
Cob(1)alamin transport via ABC system | ATP [cytosol] + Cob(I)alamin [extracellular space] + Water [cytosol] → ADP [cytosol] + Cob(I)alamin [cytosol] + proton [cytosol] + hydrogenphosphate [cytosol] | several | 3.6.3.33 | (L323_RS28840 or L323_RS33275) and unknown gene and L323_RS33270 and L323_RS33280 | -
Cob(II)alamin transport via ABC system | ATP [cytosol] + Cob(II)alamin [extracellular space] + Water [cytosol] → ADP [cytosol] + Cob(II)alamin [cytosol] + proton [cytosol] + hydrogenphosphate [cytosol] | several | - | L323_RS33280 and (L323_RS28840 or L323_RS33275) and L323_RS33270 | -
cadmium transport out via ABC system | ATP [cytosol] + Cadmium [cytosol] + Water [cytosol] → ADP [cytosol] + Cadmium [extracellular space] + proton [cytosol] + hydrogenphosphate [cytosol] | several | 3.6.3.3, 3.6.3.46 | L323_RS24860 or L323_RS35760 | -
cellobiose transport via PEPPyr PTS | cellobiose [extracellular space] + Phosphoenolpyruvate [cytosol] → 6-Phospho-beta-D-glucosyl-(1,4)-D-glucose [cytosol] + Pyruvate [cytosol] | several | - | (L323_RS22825 and L323_RS22835) or L323_RS22830 | -
L-cysteinylglycine transport via ABC system | ATP [cytosol] + L-cysteinylglycine [extracellular space] + Water [cytosol] → ADP [cytosol] + L-cysteinylglycine [cytosol] + proton [cytosol] + hydrogenphosphate [cytosol] | several | - | (L323_RS24900 or L323_RS22275 or L323_RS26570 or L323_RS33920) or L323_RS26560 or (L323_RS24895 or L323_RS26565) or L323_RS24880 or (L323_RS28525 or L323_RS22280 or L323_RS33935 or L323_RS26550 or L323_RS30870) | -
CO2 Transporter via Diffusion | Carbon dioxide [extracellular space] ⇌ Carbon dioxide [cytosol] | several | - | - | -
cobalt transport in/out via permease (no H+) | Co2+ [cytosol] ⇌ Co2+ [extracellular space] | several | - | L323_RS30215 or L323_RS25390 | -
M-diaminopimelic acid ABC transport | meso-2,6-Diaminoheptanedioate [extracellular space] + ATP [cytosol] + Water [cytosol] → meso-2,6-Diaminoheptanedioate [cytosol] + ADP [cytosol] + proton [cytosol] + hydrogenphosphate [cytosol] | several | - | - | -
Deoxyribose transport via ABC system | ATP [cytosol] + 2-deoxy-D-ribose [extracellular space] + Water [cytosol] → ADP [cytosol] + 2-deoxy-D-ribose [cytosol] + proton [cytosol] + hydrogenphosphate [cytosol] | several | - | unknown genes and (L323_RS33020 or L323_RS30605 or L323_RS27250) | -
ethanol reversible transport via proton symport | Ethanol [extracellular space] + proton [extracellular space] ⇌ Ethanol [cytosol] + proton [cytosol] | several | - | - | -
iron (II) transport via ABC system | ATP [cytosol] + Fe2+ [extracellular space] + Water [cytosol] → ADP [cytosol] + Fe2+ [cytosol] + proton [cytosol] + hydrogenphosphate [cytosol] | several | - | L323_RS23880 or L323_RS25425 | -
iron (III) transport via ABC system | ATP [cytosol] + Fe3+ [extracellular space] + Water [cytosol] → ADP [cytosol] + Fe3+ [cytosol] + proton [cytosol] + hydrogenphosphate [cytosol] | several | 3.6.3.30 | - | -
Folate Transport via Proton Symport | Folate [extracellular space] + proton [extracellular space] ⇌ Folate [cytosol] + proton [cytosol] | several | - | - | -
formate transport via diffusion | Formate [extracellular space] ⇌ Formate [cytosol] | several | - | - | -
D-fructose transport via PEP:Pyr PTS | D-Fructose [extracellular space] + Phosphoenolpyruvate [cytosol] → D-Fructose 1-phosphate [cytosol] + Pyruvate [cytosol] | several | - | L323_RS22815 and L323_RS40380 and unknown genes | -
Galactitol transport via PEP:Pyr PTS | galactitol [extracellular space] + Phosphoenolpyruvate [cytosol] → Galactitol 1-phosphate [cytosol] + Pyruvate [cytosol] | several | - | L323_RS40380 and unknown gene and L323_RS22815 and unknown genes | -
D-glucosamine transport via PEP:Pyr PTS | D-Glucosamine [extracellular space] + Phosphoenolpyruvate [cytosol] → D-Glucosamine 6-phosphate [cytosol] + Pyruvate [cytosol] | several | - | L323_RS40380 and L323_RS22815 | -
D-glucose transport via ABC system | ATP [cytosol] + D-glucose [extracellular space] + Water [cytosol] → ADP [cytosol] + D-glucose [cytosol] + proton [cytosol] + hydrogenphosphate [cytosol] | several | 3.6.3.17 | L323_RS39225 | -
D-glucose transport via PEP:Pyr PTS | D-glucose [extracellular space] + Phosphoenolpyruvate [cytosol] → D-Glucose 6-phosphate [cytosol] + Pyruvate [cytosol] | several | - | unknown genes and L323_RS22815 and L323_RS40380 | -
L-glutamine transport via ABC system | ATP [cytosol] + L-glutamine [extracellular space] + Water [cytosol] → ADP [cytosol] + L-glutamine [cytosol] + proton [cytosol] + hydrogenphosphate [cytosol] | several | 3.6.3.21 | unknown genes and L323_RS34840 | -
Glycyl-L-asparagine transport via ABC system | ATP [cytosol] + Glycyl-L-asparagine [extracellular space] + Water [cytosol] → ADP [cytosol] + Glycyl-L-asparagine [cytosol] + proton [cytosol] + hydrogenphosphate [cytosol] | several | - | (L323_RS33920 or L323_RS22275 or L323_RS26570 or L323_RS24900) or L323_RS26560 or (L323_RS26565 or L323_RS24895) or L323_RS24880 or (L323_RS22280 or L323_RS33935 or L323_RS28525 or L323_RS30870 or L323_RS26550) | -
Glycyl-L-aspartate transport via ABC system | ATP [cytosol] + Glycyl-L-aspartate [extracellular space] + Water [cytosol] → ADP [cytosol] + Glycyl-L-aspartate [cytosol] + proton [cytosol] + hydrogenphosphate [cytosol] | several | - | (L323_RS33920 or L323_RS26570 or L323_RS22275 or L323_RS24900) or L323_RS26560 or (L323_RS26565 or L323_RS24895) or L323_RS24880 or (L323_RS26550 or L323_RS30870 or L323_RS28525 or L323_RS22280 or L323_RS33935) | -
sn-Glycerol 3-phosphate transport via ABC system | ATP [cytosol] + Glycerol 3-phosphate [extracellular space] + Water [cytosol] → ADP [cytosol] + Glycerol 3-phosphate [cytosol] + proton [cytosol] + hydrogenphosphate [cytosol] | several | 3.6.3.20 | L323_RS33440 or L323_RS33445 | -
Gly-Cys ABC transporter | ATP [cytosol] + Gly-Cys [extracellular space] + Water [cytosol] → ADP [cytosol] + Gly-Cys [cytosol] + proton [cytosol] + hydrogenphosphate [cytosol] | several | - | (L323_RS22275 or L323_RS26570 or L323_RS33920 or L323_RS24900) or L323_RS26560 or (L323_RS26565 or L323_RS24895) or L323_RS24880 or (L323_RS22280 or L323_RS33935 or L323_RS28525 or L323_RS30870 or L323_RS26550) | -
Glycyl-L-glutamine transport via ABC system | ATP [cytosol] + Glycyl-L-glutamine [extracellular space] + Water [cytosol] → ADP [cytosol] + Glycyl-L-glutamine [cytosol] + proton [cytosol] + hydrogenphosphate [cytosol] | several | - | (L323_RS26570 or L323_RS22275 or L323_RS33920 or L323_RS24900) or L323_RS26560 or (L323_RS24895 or L323_RS26565) or L323_RS24880 or (L323_RS28525 or L323_RS33935 or L323_RS22280 or L323_RS26550 or L323_RS30870) | -
Glycyl-L-glutamate transport via ABC system | ATP [cytosol] + Glycyl-L-glutamate [extracellular space] + Water [cytosol] → ADP [cytosol] + Glycyl-L-glutamate [cytosol] + proton [cytosol] + hydrogenphosphate [cytosol] | several | - | (L323_RS24900 or L323_RS22275 or L323_RS26570 or L323_RS33920) or L323_RS26560 or (L323_RS24895 or L323_RS26565) or L323_RS24880 or (L323_RS22280 or L323_RS33935 or L323_RS28525 or L323_RS26550 or L323_RS30870) | -
Transport of Glycylleucine by the Apical Pept1 Amino Acid Transporters | Glycylleucine [extracellular space] + proton [extracellular space] → Glycylleucine [cytosol] + proton [cytosol] | several | - | (L323_RS24900 or L323_RS33920 or L323_RS26570 or L323_RS22275) or L323_RS26560 or (L323_RS26565 or L323_RS24895) or L323_RS24880 or (L323_RS26550 or L323_RS30870 or L323_RS28525 or L323_RS33935 or L323_RS22280) | -
Glycyl-L-methionine transport via ABC system | ATP [cytosol] + Glycyl-L-methionine [extracellular space] + Water [cytosol] → ADP [cytosol] + Glycyl-L-methionine [cytosol] + proton [cytosol] + hydrogenphosphate [cytosol] | several | - | (L323_RS33920 or L323_RS26570 or L323_RS22275 or L323_RS24900) or L323_RS26560 or (L323_RS26565 or L323_RS24895) or L323_RS24880 or (L323_RS26550 or L323_RS30870 or L323_RS33935 or L323_RS22280 or L323_RS28525) | -
Glycyl-L-phenylalanine transport via ABC system | ATP [cytosol] + Glycylphenylalanine [extracellular space] + Water [cytosol] → ADP [cytosol] + Glycylphenylalanine [cytosol] + proton [cytosol] + hydrogenphosphate [cytosol] | several | - | (L323_RS24900 or L323_RS33920 or L323_RS22275 or L323_RS26570) or L323_RS26560 or (L323_RS24895 or L323_RS26565) or L323_RS24880 or (L323_RS30870 or L323_RS26550 or L323_RS28525 or L323_RS22280 or L323_RS33935) | -
Glycyl-L-proline transport via ABC system | ATP [cytosol] + Glycylproline [extracellular space] + Water [cytosol] → ADP [cytosol] + Glycylproline [cytosol] + proton [cytosol] + hydrogenphosphate [cytosol] | several | - | (L323_RS33920 or L323_RS26570 or L323_RS22275 or L323_RS24900) or L323_RS26560 or (L323_RS26565 or L323_RS24895) or L323_RS24880 or (L323_RS26550 or L323_RS30870 or L323_RS22280 or L323_RS33935 or L323_RS28525) | -
Glycyl-L-tyrosine transport via ABC system | ATP [cytosol] + Glycyl-L-tyrosine [extracellular space] + Water [cytosol] → ADP [cytosol] + Glycyl-L-tyrosine [cytosol] + proton [cytosol] + hydrogenphosphate [cytosol] | several | - | (L323_RS24900 or L323_RS22275 or L323_RS26570 or L323_RS33920) or L323_RS26560 or (L323_RS26565 or L323_RS24895) or L323_RS24880 or (L323_RS28525 or L323_RS33935 or L323_RS22280 or L323_RS30870 or L323_RS26550) | -
H2O Transport via Diffusion | Water [extracellular space] ⇌ Water [cytosol] | several | - | - | -
hydrogen transport | Hydrogen [cytosol] ⇌ Hydrogen [extracellular space] | several | - | - | -
Heme transport via ABC system | ATP [cytosol] + Water [cytosol] + Protoheme [extracellular space] → ADP [cytosol] + proton [cytosol] + Protoheme [cytosol] + hydrogenphosphate [cytosol] | several | 3.6.3.41 | - | -
Mercury (Hg+2) ABC transporter | ATP [cytosol] + Water [cytosol] + Hg2+ [cytosol] → ADP [cytosol] + proton [cytosol] + Hg2+ [extracellular space] + hydrogenphosphate [cytosol] | several | - | L323_RS24860 or L323_RS35760 | -
Hypoxanthine Transport | Hypoxanthine [extracellular space] ⇌ Hypoxanthine [cytosol] | several | - | L323_RS35590 | -
L-isoleucine reversible transport via proton symport | proton [extracellular space] + L-isoleucine [extracellular space] ⇌ proton [cytosol] + L-isoleucine [cytosol] | several | - | L323_RS39650 | -
Indole transport via proton symport, reversible | proton [extracellular space] + Indole [extracellular space] ⇌ proton [cytosol] + Indole [cytosol] | several | - | - | -
L-leucine reversible transport via proton symport | proton [extracellular space] + L-leucine [extracellular space] ⇌ proton [cytosol] + L-leucine [cytosol] | several | - | L323_RS39650 | -
L-Lactate Reversible Transport via Proton Symport | proton [extracellular space] + L-lactate [extracellular space] ⇌ proton [cytosol] + L-lactate [cytosol] | several | - | L323_RS26610 | -
maltose transport via ABC system | ATP [cytosol] + Water [cytosol] + Maltose [extracellular space] → ADP [cytosol] + proton [cytosol] + Maltose [cytosol] + hydrogenphosphate [cytosol] | several | 3.6.3.19 | L323_RS39225 | -
maltose transport via PEP:Pyr PTS | Maltose [extracellular space] + Phosphoenolpyruvate [cytosol] → Maltose 6-phosphate [cytosol] + Pyruvate [cytosol] | several | - | unknown gene and L323_RS40380 and L323_RS22815 and unknown gene | -
D-mannose transport via PEP:Pyr PTS | D-Mannose [extracellular space] + Phosphoenolpyruvate [cytosol] → D-Mannose 6-phosphate [cytosol] + Pyruvate [cytosol] | several | - | unknown genes and L323_RS22815 and unknown gene and L323_RS40380 | -
L-methionyl-L-alanine transport via ABC system | ATP [cytosol] + Water [cytosol] + L-methionyl-L-alanine [extracellular space] → ADP [cytosol] + proton [cytosol] + L-methionyl-L-alanine [cytosol] + hydrogenphosphate [cytosol] | several | - | (L323_RS33920 or L323_RS22275 or L323_RS26570 or L323_RS24900) or L323_RS26560 or (L323_RS24895 or L323_RS26565) or L323_RS24880 or (L323_RS26550 or L323_RS30870 or L323_RS33935 or L323_RS22280 or L323_RS28525) | -
D-methionine transport via ABC system | ATP [cytosol] + Water [cytosol] + D-Methionine [extracellular space] → ADP [cytosol] + proton [cytosol] + D-Methionine [cytosol] + hydrogenphosphate [cytosol] | several | - | (L323_RS34355 or L323_RS23545) and unknown gene and (L323_RS23535 or L323_RS34360) | -
L-methionine S-oxide transport via ABC system | ATP [cytosol] + Water [cytosol] + L-Methionine Sulfoxide [extracellular space] → ADP [cytosol] + proton [cytosol] + L-Methionine Sulfoxide [cytosol] + hydrogenphosphate [cytosol] | several | - | (L323_RS34360 or L323_RS23535) and unknown gene and (L323_RS34355 or L323_RS23545) | -
L-methionine R-oxide transport via ABC system | ATP [cytosol] + Water [cytosol] + L-methionine-R-sulfoxide [extracellular space] → ADP [cytosol] + proton [cytosol] + L-methionine-R-sulfoxide [cytosol] + hydrogenphosphate [cytosol] | several | - | unknown gene and (L323_RS34360 or L323_RS23535) and (L323_RS34355 or L323_RS23545) | -
L-methionine transport via ABC system | ATP [cytosol] + Water [cytosol] + L-methionine [extracellular space] → ADP [cytosol] + proton [cytosol] + L-methionine [cytosol] + hydrogenphosphate [cytosol] | several | - | (L323_RS34355 or L323_RS23545) and (L323_RS34360 or L323_RS23535) and unknown gene | -
Menaquinone secretion (menaquinone 7) | Menaquinone 7 [extracellular space] → Menaquinone 7 [cytosol] | several | - | - | -
mannitol transport via PEP:Pyr PTS | D-Mannitol [extracellular space] + Phosphoenolpyruvate [cytosol] → D-Mannitol 1-phosphate [cytosol] + Pyruvate [cytosol] | several | - | L323_RS40380 and unknown gene and L323_RS22815 and unknown genes | -
manganese transport in via proton symport | proton [extracellular space] + Mn2+ [extracellular space] → proton [cytosol] + Mn2+ [cytosol] | several | - | L323_RS41025 or L323_RS29155 | -
Sodium Proton Antiporter (H:Na Is 1:1) | proton [extracellular space] + Sodium [cytosol] ⇌ proton [cytosol] + Sodium [extracellular space] | several | - | L323_RS28960 or L323_RS34530 or (L323_RS34530 and unknown gene) | -
Transport of Ammonium ion | Ammonium [extracellular space] ⇌ Ammonium [cytosol] | several | 3.2.1.18 | - | -
O2 transport in via diffusion | O2 [extracellular space] → O2 [cytosol] | several | - | - | -
Lead (Pb+2) ABC transporter | ATP [cytosol] + Water [cytosol] + Lead [cytosol] → ADP [cytosol] + proton [cytosol] + Lead [extracellular space] + hydrogenphosphate [cytosol] | several | - | L323_RS24860 or L323_RS35760 | -
L-phenylalanine reversible transport via proton symport | proton [extracellular space] + L-phenylalanine [extracellular space] ⇌ proton [cytosol] + L-phenylalanine [cytosol] | several | - | unknown gene and L323_RS28045 | -
phosphate transport via ABC system | ATP [cytosol] + Water [cytosol] + hydrogenphosphate [extracellular space] → ADP [cytosol] + proton [cytosol] + 2 hydrogenphosphate [cytosol] | several | 3.6.3.27 | L323_RS32970 and L323_RS32960 and L323_RS32965 and L323_RS32950 | -
Transport of Orthophosphate | proton [extracellular space] + hydrogenphosphate [extracellular space] ⇌ proton [cytosol] + hydrogenphosphate [cytosol] | several | 3.2.1.18 | L323_RS22490 | -
Propionate transport via proton symport reversible | proton [cytosol] + Propionate [cytosol] ⇌ proton [extracellular space] + Propionate [extracellular space] | several | - | - | -
Diphosphate exporter | Diphosphate [cytosol] → Diphosphate [extracellular space] | several | - | L323_RS22490 | -
Putrescine-ABC transport | ATP [cytosol] + Water [cytosol] + Putrescine [extracellular space] → ADP [cytosol] + proton [cytosol] + hydrogenphosphate [cytosol] + Putrescine [cytosol] | several | 3.6.3.31 | L323_RS34240 and unknown gene and L323_RS34255 and unknown genes and L323_RS34245 and L323_RS34250 | -
riboflavin transport in via proton symport reversible | proton [extracellular space] + Riboflavin [extracellular space] ⇌ proton [cytosol] + Riboflavin [cytosol] | several | - | L323_RS36660 | -
salicin transport via PEP:Pyr PTS | Phosphoenolpyruvate [cytosol] + Salicin [extracellular space] → Pyruvate [cytosol] + Salicin 6-phosphate [cytosol] | several | - | L323_RS40380 and L323_RS22815 and unknown genes | -
D sorbitol transport via PEPPyr PTS | Phosphoenolpyruvate [cytosol] + D-glucitol [extracellular space] → Pyruvate [cytosol] + D-Sorbitol 6-phosphate [cytosol] | several | - | unknown genes and L323_RS22815 and L323_RS40380 and unknown gene | -
spermidine transport via ABC system | ATP [cytosol] + Water [cytosol] + Spermidine [extracellular space] → ADP [cytosol] + proton [cytosol] + hydrogenphosphate [cytosol] + Spermidine [cytosol] | several | 3.6.3.31 | unknown gene and L323_RS34250 and L323_RS34245 and L323_RS34255 and L323_RS34240 and unknown genes | -
Succinate transport via diffusion | Succinate [cytosol] ⇌ Succinate [extracellular space] | several | - | - | -
sucrose transport via PEP:Pyr PTS | Phosphoenolpyruvate [cytosol] + Sucrose [extracellular space] → Pyruvate [cytosol] + Sucrose 6-phosphate [cytosol] | several | 2.7.1.69 | unknown gene and L323_RS22815 and L323_RS40380 and unknown gene | -
sulfate transport via ABC system | ATP [cytosol] + Water [cytosol] + sulfate [extracellular space] → ADP [cytosol] + proton [cytosol] + hydrogenphosphate [cytosol] + sulfate [cytosol] | several | 3.6.3.25 | L323_RS27180 and L323_RS27190 and L323_RS27195 and L323_RS27185 | -
Thiamine Transport in via Proton Antiport | proton [cytosol] + Thiamin [extracellular space] ⇌ proton [extracellular space] + Thiamin [cytosol] | several | - | - | -
trehalose transport via PEP:Pyr PTS | Phosphoenolpyruvate [cytosol] + Trehalose [extracellular space] → Pyruvate [cytosol] + alpha,alpha-Trehalose 6-phosphate [cytosol] | several | 2.7.1.69 | L323_RS40380 and L323_RS22815 and unknown genes | -
L-tryptophan reversible transport via proton symport | proton [extracellular space] + L-tryptophan [extracellular space] ⇌ proton [cytosol] + L-tryptophan [cytosol] | several | - | L323_RS28045 | -
thiosulfate transport via ABC system | ATP [cytosol] + Water [cytosol] + thiosulfate(2-) [extracellular space] → ADP [cytosol] + proton [cytosol] + hydrogenphosphate [cytosol] + thiosulfate(2-) [cytosol] | several | 3.6.3.25 | L323_RS27180 or L323_RS27195 | -
L-tyrosine reversible transport via proton symport | proton [extracellular space] + L-tyrosine [extracellular space] ⇌ proton [cytosol] + L-tyrosine [cytosol] | several | - | L323_RS28045 | -
uracil transport in via proton symport reversible | proton [extracellular space] + uracil [extracellular space] ⇌ proton [cytosol] + uracil [cytosol] | several | - | L323_RS38300 | -
L-valine reversible transport via proton symport | proton [extracellular space] + L-valine [extracellular space] ⇌ proton [cytosol] + L-valine [cytosol] | several | - | L323_RS39650 | -
D-xylose transport via ABC system | ATP [cytosol] + Water [cytosol] + aldehydo-D-xylose [extracellular space] → ADP [cytosol] + proton [cytosol] + hydrogenphosphate [cytosol] + aldehydo-D-xylose [cytosol] | several | - | unknown gene and L323_RS22225 and unknown gene | -
zinc transport via ABC system | ATP [cytosol] + Water [cytosol] + Zinc [extracellular space] → ADP [cytosol] + proton [cytosol] + hydrogenphosphate [cytosol] + Zinc [cytosol] | several | 3.6.3.5 | L323_RS30250 and unknown genes | -
Major Facilitator(MFS) TCDB:2.A.1.14.6 | Chloride [extracellular space] ⇌ Chloride [cytosol] | several | - | - | -
Copper transport via ABC system | ATP [cytosol] + Cu2+ [extracellular space] + Water [cytosol] → ADP [cytosol] + Cu2+ [cytosol] + proton [cytosol] + hydrogenphosphate [cytosol] | several | 3.6.3.4 | L323_RS35760 or L323_RS24860 | -
Copper export via ATPase | ATP [cytosol] + Cu2+ [cytosol] + Water [cytosol] → ADP [cytosol] + Cu2+ [extracellular space] + proton [cytosol] + hydrogenphosphate [cytosol] | several | 3.6.3, 3.6.3.4 | L323_RS35760 or L323_RS24860 | -
H+/K+ Gastric/Non-Gastric P-ATPase And ABC ATPase | ATP [cytosol] + Water [cytosol] + potassium [extracellular space] → ADP [cytosol] + proton [extracellular space] + potassium [cytosol] + hydrogenphosphate [cytosol] | several | 3.6.3.10, 3.6.3.12 | (L323_RS36290 or L323_RS34325) or (L323_RS34330 or L323_RS36285) or (L323_RS34315 or L323_RS36295) | -
potassium transport via uniport reversible (facilitated diffusion) | potassium [extracellular space] ⇌ potassium [cytosol] | several | - | - | -
potassium proton antiporter irreversible | proton [extracellular space] + potassium [cytosol] → proton [cytosol] + potassium [extracellular space] | several | - | L323_RS24975 or (L323_RS32845 or L323_RS32850) | -
magnesium transport via ABC system | ATP [cytosol] + Water [cytosol] + magnesium [extracellular space] → ADP [cytosol] + proton [cytosol] + magnesium [cytosol] + hydrogenphosphate [cytosol] | several | 3.6.3.2 | - | -
magnesium transport in/out via permease (no H+) | magnesium [cytosol] ⇌ magnesium [extracellular space] | several | - | L323_RS25390 or L323_RS30215 | -
D-ribose transport out via ABC system | ATP [cytosol] + Water [cytosol] + D-ribose [cytosol] → ADP [cytosol] + proton [cytosol] + hydrogenphosphate [cytosol] + D-ribose [extracellular space] | several | - | unknown genes and (L323_RS33020 or L323_RS30605 or L323_RS27250) and unknown gene | -
D-ribose transport via ABC system | ATP [cytosol] + Water [cytosol] + D-ribose [extracellular space] → ADP [cytosol] + proton [cytosol] + hydrogenphosphate [cytosol] + D-ribose [cytosol] | several | 3.6.3.17 | (L323_RS33020 or L323_RS30605 or L323_RS27250) and unknown genes | -

Subsystem: Transport, extracellular